One subsystem of EMBL GEMs Eremococcus coleocola DSM 15696, a genome-scale metabolic model of Eremococcus coleocola DSM 15696: 3 reactions and 2 genes.
The model file names no subsystems; reactions are grouped by the subsystem or pathway that their identifiers have in BiGG, VMH, KEGG or MetaCyc, so a group may be only a fragment of its pathway.

- ATP + Bicarbonate + Pyruvate -> ADP + H+ + Oxaloacetate + Phosphate in the cytosol. Pyruvate carboxylase (EC 6.4.1.1), encoded by WP_028125721.1.
- Nicotinamide adenine dinucleotide + Dihydrolipoamide -> H+ + Nicotinamide adenine dinucleotide - reduced + Lipoamide in the cytosol. Pyruvate dehydrogenase (dihydrolipoamide dehydrogenase) reversible (EC 1.8.1.4), encoded by WP_028125060.1.
- 2-Oxoglutarate + H+ + Lipoamide <-> CO2 + S Succinyldihydrolipoamide in the cytosol. Oxoglutarate dehydrogenase (lipoamide) (EC 1.2.4.2), no gene assigned.

Subsystem: TCA cycle